superpathway of chorismate metabolism in Klebsiella aerogenes KCTC 2190
Subsystem of KBase model GCF_000215745.1, a genome-scale metabolic model of Klebsiella aerogenes KCTC 2190. It holds 3 reactions and 2 genes.
The model file names no subsystems; reactions are grouped by the subsystem or pathway that their identifiers have in BiGG, VMH, KEGG or MetaCyc, so a group may be only a fragment of its pathway.

1. GTP 7,8-8,9-dihydrolase, EC 3.5.4.16
   H2O + GTP → Formate + H+ + 7,8-Dihydroneopterin 3'-triphosphate  (cytosol)
   Genes: EAE_23955
   KEGG R00424

2. ATP:2,3-dihydroxybenzoate adenylyltransferase, EC 2.7.7.58
   ATP + 2,3-Dihydroxybenzoate ⇌ PPi + (2,3-Dihydroxybenzoyl)adenylate  (cytosol)
   Genes: EAE_13655
   KEGG R01504

3. 1,4-dihydroxy-2-naphthoate octaprenyltransferase, EC 2.5.1.74
   1-4-Dihydroxy-2-naphthoate + Farnesylfarnesylgeraniol → CO2 + PPi + 2-Demethylmenaquinol 8  (cytosol)